EMBL GEMs Streptococcus sanguinis SK36: Membrane Metabolism
Organism: Streptococcus sanguinis SK36
9 reactions.
The model file names no subsystems; reactions are grouped by the subsystem or pathway that their identifiers have in BiGG, VMH, KEGG or MetaCyc, so a group may be only a fragment of its pathway.

1. FASm220
   3 H+ + (S)-Methylmalonyl-CoA + 2 Nicotinamide adenine dinucleotide phosphate - reduced + Arachidic acid → CO2 + Coenzyme A + H2O + 2 Nicotinamide adenine dinucleotide phosphate + Methyl behenic acid  (cytosol)

2. FASm240
   3 H+ + (S)-Methylmalonyl-CoA + 2 Nicotinamide adenine dinucleotide phosphate - reduced + Methyl behenic acid → CO2 + Coenzyme A + H2O + 2 Nicotinamide adenine dinucleotide phosphate + Dimethyl lignoceric acid  (cytosol)

3. FASm260
   3 H+ + (S)-Methylmalonyl-CoA + 2 Nicotinamide adenine dinucleotide phosphate - reduced + Dimethyl lignoceric acid → CO2 + Coenzyme A + H2O + 2 Nicotinamide adenine dinucleotide phosphate + Tri-methyl hexacosanoate  (cytosol)

4. FASm280
   3 H+ + (S)-Methylmalonyl-CoA + 2 Nicotinamide adenine dinucleotide phosphate - reduced + Tri-methyl hexacosanoate → CO2 + Coenzyme A + H2O + 2 Nicotinamide adenine dinucleotide phosphate + Tetra-methyl octacosanoate  (cytosol)

5. PDIMAS
   2 H+ + 2 Tetra-methyl octacosanoate + Phthiocerol A → 2 H2O + Phthiocerol dimycocerosate A (Mtb)  (cytosol)

6. PREPTHS
   14 H+ + 2 Malonyl-CoA + 2 (S)-Methylmalonyl-CoA + 10 Nicotinamide adenine dinucleotide phosphate - reduced + Eicosanoyl-ACP (n-C20:0) → 2 CO2 + 4 Coenzyme A + 5 H2O + 10 Nicotinamide adenine dinucleotide phosphate + Phthiocerol precursor bound ACP  (cytosol)

7. PREPHACPH
   H2O + Phthiocerol precursor bound ACP → Acyl carrier protein + H+ + Phthiocerol precursor  (cytosol)

8. PHTHDLS
   H+ + Phthiocerol precursor → CO2 + Phthiodolone  (cytosol)

9. PHTHS
   S-Adenosyl-L-methionine + Nicotinamide adenine dinucleotide phosphate - reduced + Phthiodolone → S-Adenosyl-L-homocysteine + Nicotinamide adenine dinucleotide phosphate + Phthiocerol A  (cytosol)